One subsystem of 146 (SBRG/bigg_models), a genome-scale metabolic model of an organism or community that the file does not name: 52 reactions and 14 genes.

reaction | equation | compartment | EC | gene rule | PMID
Acyl-CoA dehydrogenase (butanoyl-CoA) | FAD + Butanoyl-CoA <=> Crotonoyl-CoA + FADH2 | cytosol | 1.3.3.6, 1.3.8.1, 1.3.8.7 | ECSE_0242 | -
3-hydroxyacyl-CoA dehydratase (3-hydroxybutanoyl-CoA) | (S)-3-Hydroxybutanoyl-CoA <=> Crotonoyl-CoA + H2O | cytosol | 4.2.1.150, 4.2.1.17, 4.2.1.55 | ECSE_4132 or ECSE_2650 | -
Acyl-CoA dehydrogenase (hexanoyl-CoA) | FAD + Hexanoyl-CoA (n-C6:0CoA) <=> trans-Hex-2-enoyl-CoA + FADH2 | cytosol | 1.3.99.3 | ECSE_0242 | -
3-hydroxyacyl-CoA dehydratase (3-hydroxyhexanoyl-CoA) | (S)-3-Hydroxyhexanoyl-CoA <=> trans-Hex-2-enoyl-CoA + H2O | cytosol | 4.2.1.17, 4.2.1.74 | ECSE_4132 or ECSE_2650 | -
Acyl-CoA dehydrogenase (octanoyl-CoA) | Octanoyl-CoA (n-C8:0CoA) + FAD <=> FADH2 + trans-Oct-2-enoyl-CoA | cytosol | 1.3.3.6, 1.3.8.7, 1.3.8.8 | ECSE_0242 | -
3-hydroxyacyl-CoA dehydratase (3-hydroxyoctanoyl-CoA) | (S)-3-Hydroxyoctanoyl-CoA <=> trans-Oct-2-enoyl-CoA + H2O | cytosol | 4.2.1.17, 4.2.1.74 | ECSE_4132 or ECSE_2650 | -
Acyl-CoA dehydrogenase (decanoyl-CoA) | FAD + Decanoyl-CoA (n-C10:0CoA) <=> trans-Dec-2-enoyl-CoA + FADH2 | cytosol | 1.3.99.3 | ECSE_0242 | -
3-hydroxyacyl-CoA dehydratase (3-hydroxydecanoyl-CoA) | (S)-3-Hydroxydecanoyl-CoA <=> trans-Dec-2-enoyl-CoA + H2O | cytosol | 4.2.1.17, 4.2.1.74 | ECSE_4132 or ECSE_2650 | -
Acyl-CoA dehydrogenase (dodecanoyl-CoA) | Dodecanoyl-CoA (n-C12:0CoA) + FAD <=> trans-Dodec-2-enoyl-CoA + FADH2 | cytosol | 1.3.3.6, 1.3.8.7, 1.3.8.8 | ECSE_0242 | -
3-hydroxyacyl-CoA dehydratase (3-hydroxydodecanoyl-CoA) | (S)-3-Hydroxydodecanoyl-CoA <=> trans-Dodec-2-enoyl-CoA + H2O | cytosol | 4.2.1.17, 4.2.1.74 | ECSE_4132 or ECSE_2650 | -
Acyl-CoA dehydrogenase (tetradecanoyl-CoA) | FAD + Tetradecanoyl-CoA (n-C14:0CoA) <=> trans-Tetradec-2-enoyl-CoA + FADH2 | cytosol | 1.3.3.6, 1.3.8.7, 1.3.8.8 | ECSE_0242 | -
3-cis-2-trans-enoyl-CoA isomerase | Tetradecenoyl-CoA (n-C14:1CoA) <=> trans-Tetradec-2-enoyl-CoA | cytosol | 5.3.3.8 | ECSE_4132 | -
3-hydroxyacyl-CoA dehydratase (3-hydroxytetradecanoyl-CoA) | (S)-3-Hydroxytetradecanoyl-CoA <=> H2O + trans-Tetradec-2-enoyl-CoA | cytosol | 4.2.1.17, 4.2.1.74 | ECSE_4132 or ECSE_2650 | -
Acyl-CoA dehydrogenase (octadecanoyl-CoA) | FAD + Stearoyl-CoA (n-C18:0CoA) <=> FADH2 + trans-Octadec-2-enoyl-CoA | cytosol | - | ECSE_0242 | -
3-cis-2-trans-enoyl-CoA isomerase | Octadecenoyl-CoA (n-C18:1CoA) <=> trans-Octadec-2-enoyl-CoA | cytosol | 5.3.3.8 | ECSE_4132 | -
3-hydroxyacyl-CoA dehydratase (3-hydroxyoctadecanoyl-CoA) | (S)-3-Hydroxyoctadecanoyl-CoA <=> trans-Octadec-2-enoyl-CoA + H2O | cytosol | 4.2.1.134, 4.2.1.17 | ECSE_4132 or ECSE_2650 | -
3-cis-2-trans-enoyl-CoA isomerase | Hexadecenoyl-CoA (n-C16:1CoA) <=> trans-Hexadec-2-enoyl-CoA | cytosol | 5.3.3.8 | ECSE_4132 | -
Acyl-CoA dehydrogenase (hexadecanoyl-CoA) | Palmitoyl-CoA (n-C16:0CoA) + FAD <=> FADH2 + trans-Hexadec-2-enoyl-CoA | cytosol | 1.3.3.6, 1.3.8.7, 1.3.8.8 | ECSE_0242 | -
3-hydroxyacyl-CoA dehydratase (3-hydroxyhexadecanoyl-CoA) | (S)-3-Hydroxyhexadecanoyl-CoA <=> H2O + trans-Hexadec-2-enoyl-CoA | cytosol | 4.2.1.17, 4.2.1.74 | ECSE_4132 or ECSE_2650 | -
ODECOAI | Octadecenoyl-CoA (n-C18:1CoA) => trans-Octadec-2-enoyl-CoA | cytosol | - | ECSE_4132 | -
HDCOAI | Hexadecenoyl-CoA (n-C16:1CoA) => trans-Hexadec-2-enoyl-CoA | cytosol | - | ECSE_4132 | -
TDECOAI | Tetradecenoyl-CoA (n-C14:1CoA) => trans-Tetradec-2-enoyl-CoA | cytosol | - | ECSE_4132 | -
Acetyl-CoA C-acetyltransferase | 2 Acetyl-CoA <=> CoA + Acetoacetyl-CoA | cytosol | 2.3.1.9 | ECSE_2651 or ECSE_4131 | -
3-hydroxyacyl-CoA dehydrogenase (acetoacetyl-CoA) | NADH + H+ + Acetoacetyl-CoA <=> NAD+ + (S)-3-Hydroxybutanoyl-CoA | cytosol | 1.1.1.35 | ECSE_4132 or ECSE_2650 | -
3-hydroxyacyl-CoA dehydrogenase (acetoacetyl-CoA) | (S)-3-Hydroxybutanoyl-CoA + NAD+ => NADH + H+ + Acetoacetyl-CoA | cytosol | 1.1.1.35 | ECSE_4132 or ECSE_2650 | -
Acetyl-CoA C-acyltransferase (butanoyl-CoA) (r) | Butanoyl-CoA + Acetyl-CoA <=> CoA + 3-Oxohexanoyl-CoA | cytosol | 2.3.1.16, 2.3.1.9 | ECSE_2651 or ECSE_4131 | -
3-hydroxyacyl-CoA dehydrogenase (3-oxohexanoyl-CoA) | NADH + H+ + 3-Oxohexanoyl-CoA <=> (S)-3-Hydroxyhexanoyl-CoA + NAD+ | cytosol | 1.1.1.211, 1.1.1.35 | ECSE_4132 or ECSE_2650 | -
3-hydroxyacyl-CoA dehydrogenase (3-oxohexanoyl-CoA) | (S)-3-Hydroxyhexanoyl-CoA + NAD+ => NADH + H+ + 3-Oxohexanoyl-CoA | cytosol | 1.1.1.211, 1.1.1.35 | ECSE_4132 or ECSE_2650 | -
Acetyl-CoA C-acyltransferase (hexanoyl-CoA) (r) | Acetyl-CoA + Hexanoyl-CoA (n-C6:0CoA) <=> 3-Oxooctanoyl-CoA + CoA | cytosol | 2.3.1.9 | ECSE_2651 or ECSE_4131 | -
3-hydroxyacyl-CoA dehydrogenase (3-oxooctanoyl-CoA) | 3-Oxooctanoyl-CoA + NADH + H+ <=> NAD+ + (S)-3-Hydroxyoctanoyl-CoA | cytosol | 1.1.1.211, 1.1.1.35 | ECSE_4132 or ECSE_2650 | -
3-hydroxyacyl-CoA dehydrogenase (3-oxooctanoyl-CoA) | (S)-3-Hydroxyoctanoyl-CoA + NAD+ => 3-Oxooctanoyl-CoA + NADH + H+ | cytosol | 1.1.1.211, 1.1.1.35 | ECSE_2650 or ECSE_4132 | -
Acetyl-CoA C-acyltransferase (octanoyl-CoA) (r) | Octanoyl-CoA (n-C8:0CoA) + Acetyl-CoA <=> 3-Oxodecanoyl-CoA + CoA | cytosol | 2.3.1.16, 2.3.1.9 | ECSE_2651 or ECSE_4131 | -
3-hydroxyacyl-CoA dehydrogenase (3-oxodecanoyl-CoA) | 3-Oxodecanoyl-CoA + H+ + NADH <=> NAD+ + (S)-3-Hydroxydecanoyl-CoA | cytosol | 1.1.1.211, 1.1.1.35 | ECSE_4132 or ECSE_2650 | -
3-hydroxyacyl-CoA dehydrogenase (3-oxodecanoyl-CoA) | NAD+ + (S)-3-Hydroxydecanoyl-CoA => 3-Oxodecanoyl-CoA + H+ + NADH | cytosol | 1.1.1.211, 1.1.1.35 | ECSE_4132 or ECSE_2650 | -
Acetyl-CoA C-acyltransferase (decanoyl-CoA) (r) | Acetyl-CoA + Decanoyl-CoA (n-C10:0CoA) <=> 3-Oxododecanoyl-CoA + CoA | cytosol | 2.3.1.9 | ECSE_2651 or ECSE_4131 | -
3-hydroxyacyl-CoA dehydrogenase (3-oxododecanoyl-CoA) | 3-Oxododecanoyl-CoA + NADH + H+ <=> NAD+ + (S)-3-Hydroxydodecanoyl-CoA | cytosol | 1.1.1.211, 1.1.1.35 | ECSE_4132 or ECSE_2650 | -
3-hydroxyacyl-CoA dehydrogenase (3-oxododecanoyl-CoA) | NAD+ + (S)-3-Hydroxydodecanoyl-CoA => NADH + H+ + 3-Oxododecanoyl-CoA | cytosol | 1.1.1.211, 1.1.1.35 | ECSE_4132 or ECSE_2650 | -
Acetyl-CoA C-acyltransferase (dodecanoyl-CoA) (r) | Dodecanoyl-CoA (n-C12:0CoA) + Acetyl-CoA <=> 3-Oxotetradecanoyl-CoA + CoA | cytosol | 2.3.1.16, 2.3.1.9 | ECSE_2651 or ECSE_4131 | -
3-hydroxyacyl-CoA dehydrogenase (3-oxotetradecanoyl-CoA) | NADH + H+ + 3-Oxotetradecanoyl-CoA <=> NAD+ + (S)-3-Hydroxytetradecanoyl-CoA | cytosol | 1.1.1.211, 1.1.1.35 | ECSE_4132 or ECSE_2650 | -
3-hydroxyacyl-CoA dehydrogenase (3-oxotetradecanoyl-CoA) | (S)-3-Hydroxytetradecanoyl-CoA + NAD+ => NADH + H+ + 3-Oxotetradecanoyl-CoA | cytosol | 1.1.1.211, 1.1.1.35 | ECSE_4132 or ECSE_2650 | -
Acetyl-CoA C-acyltransferase (tetradecanoyl-CoA) (r) | Tetradecanoyl-CoA (n-C14:0CoA) + Acetyl-CoA <=> CoA + 3-Oxohexadecanoyl-CoA | cytosol | 2.3.1.155, 2.3.1.16, 2.3.1.9 | ECSE_2651 or ECSE_4131 | -
3-hydroxyacyl-CoA dehydrogenase (3-oxohexadecanoyl-CoA) | NADH + H+ + 3-Oxohexadecanoyl-CoA <=> NAD+ + (S)-3-Hydroxyhexadecanoyl-CoA | cytosol | 1.1.1.211, 1.1.1.35 | ECSE_4132 or ECSE_2650 | -
3-hydroxyacyl-CoA dehydrogenase (3-oxohexadecanoyl-CoA) | NAD+ + (S)-3-Hydroxyhexadecanoyl-CoA => NADH + H+ + 3-Oxohexadecanoyl-CoA | cytosol | 1.1.1.211, 1.1.1.35 | ECSE_4132 or ECSE_2650 | -
Acetyl-CoA acyltransferase (hexadecanoyl-CoA), (r) | 3-Oxooctadecanoyl-CoA + CoA <=> Palmitoyl-CoA (n-C16:0CoA) + Acetyl-CoA | cytosol | - | ECSE_2651 or ECSE_4131 | -
Acetyl-CoA carboxylase | ATP + Acetyl-CoA + Bicarbonate => ADP + H+ + Malonyl-CoA + Phosphate | cytosol | 6.4.1.2 | ECSE_0184 and ECSE_2625 and ECSE_3536 and ECSE_3537 | -
Malonyl-CoA-ACP transacylase | Malonyl-CoA + acyl carrier protein <=> Malonyl-[acyl-carrier protein] + CoA | cytosol | 2.3.1.-, 2.3.1.0, 2.3.1.39 | ECSE_1158 and ECSE_1156 | -
Beta-ketoacyl-ACP synthase | Malonyl-[acyl-carrier protein] + H+ + Acetyl-ACP => acyl carrier protein + CO2 + Acetoacetyl-ACP | cytosol | 2.3.1.-, 2.3.1.179, 2.3.1.180 | ECSE_2632 or ECSE_1159 | -
Acetyl-CoA ACP transacylase | acyl carrier protein + Acetyl-CoA <=> CoA + Acetyl-ACP | cytosol | 2.3.1.-, 2.3.1.179, 2.3.1.180 | ECSE_1158 and ECSE_1155 | -
Beta-ketoacyl-ACP synthase (2) | Malonyl-[acyl-carrier protein] + H+ + Acetyl-CoA => Acetoacetyl-ACP + CO2 + CoA | cytosol | 2.3.1.180 | ECSE_1155 | -
Malonyl-ACP decarboxylase | H+ + Malonyl-[acyl-carrier protein] => CO2 + Acetyl-ACP | cytosol | 2.3.1, 4.1.1.87 | ECSE_2632 | -
3-hydroxyacyl-CoA dehydrogenase (3-oxooctadecanoyl-CoA), peroxisomal | NADH + H+ + 3-Oxooctadecanoyl-CoA <=> NAD+ + (S)-3-Hydroxyoctadecanoyl-CoA | cytosol | 1.1.1.35 | ECSE_4132 or ECSE_2650 | -
3-hydroxyacyl-CoA dehydrogenase (3-oxooctadecanoyl-CoA) | NAD+ + (S)-3-Hydroxyoctadecanoyl-CoA => NADH + H+ + 3-Oxooctadecanoyl-CoA | cytosol | 1.1.1.35 | ECSE_4132 or ECSE_2650 | -

Subsystem: Membrane Lipid Metabolism